One subsystem of AGORA2 Staphylococcus epidermidis VCU045, a genome-scale metabolic model of Staphylococcus epidermidis VCU045, version 2.01: 9 reactions and 13 genes.

- Acetyl-CoA + L-glutamate → N-acetyl-L-glutamate(2-) + CoA + H+ in the cytosol. N-acetylglutamate synthase (EC 2.3.1.1), encoded by 904321.3.1515_19_1.peg or 904321.3.1515_19_1.peg.
- N(2)-acetyl-L-ornithine + H2O ⇌ Acetate + Ornithine in the cytosol. Acetylornithine deacetylase, reversible (EC 3.5.1.14, 3.5.1.16), encoded by 904321.3.1513_8.peg.
- L-arginine + Glycine ⇌ guanidinoacetic acid + Ornithine in the cytosol. Glycine Amidinotransferase, Cytosolic (EC 2.1.4.1), encoded by SEVCU045_RS05735 or EQW00_RS05455.
- Carbamoyl phosphate + Ornithine ⇌ L-citrulline + H+ + phosphate in the cytosol. ornithine carbamoyltransferase (EC 2.1.3.3), encoded by 904321.3.1228_21.peg or 904321.3.43_21.peg or 904321.3.934_21.peg.
- L-citrulline + H2O + 2 H+ → CO2 + Ammonium + Ornithine in the cytosol. L Citrulline N5 carbamoyldihydrolase, encoded by EQW00_RS04640 or SEVCU045_RS02875 or SEVCU045_RS08005.
- H+ + Ornithine → CO2 + Putrescine in the cytosol. Ornithine Decarboxylase (EC 4.1.1.17), encoded by lysA or SEVCU045_RS08185.
- S-Adenosylmethioninamine + Putrescine → 5-Methylthioadenosine + H+ + Spermidine in the cytosol. Spermidine Synthase (EC 2.5.1.16), no gene assigned.
- 2-acetamido-5-oxopentanoate + NADP+ + phosphate ⇌ N-acetyl-L-gamma-glutamyl phosphate(3-) + H+ + NADPH in the cytosol. N-acetyl-g-glutamyl-phosphate reductase (EC 1.2.1.38), encoded by 904321.3.1514.peg.
- L-Glutamate 5-semialdehyde → 1-Pyrroline-5-carboxylate + H2O + H+ in the cytosol. L-Glutamate 5-Semialdehyde Dehydratase (Spontaneous), no gene assigned.

Subsystem: Urea cycle